One subsystem of RBC-GEM (akey7/blood-storage-in-silico), a genome-scale metabolic model of an organism or community that the file does not name: 4 reactions and 3 genes.

1. Reduction of alpha-tocopherol radical via L-ascorbate
   L-Ascorbate + Alpha-tocopheroxyl radical <=> Alpha-tocopherol + L-monodehydroascorbate  (cytosol)

2. Reduction of alpha-tocopherol radical via L-ascorbate
   Alpha-tocopheroxyl radical + Ferrocytochrome b5 (Fe II) + H+ => Alpha-tocopherol + Ferricytochrome b5 (Fe III)  (cytosol)
   Genes: (NB5R3 [CYB5R3] and CYB5B) or (NB5R3 [CYB5R3] and CYB5 [CYB5A])

3. Reduction of alpha-tocopherol radical via ubiquinol-10
   Alpha-tocopheroxyl radical + Ubiquinol => Alpha-tocopherol + Ubisemiquinone  (cytosol)

4. Reduction of alpha-tocopherol radical via ubiquinol-10 radical
   Alpha-tocopheroxyl radical + Ubisemiquinone => Alpha-tocopherol + Ubiquinone  (cytosol)

Genes: NB5R3, CYB5B, CYB5

Subsystem: Vitamin E metabolism